Pyrimidine metabolism in Brucella melitensis biotype 1 (strain 16M / ATCC 23456 / NCTC 10094)
Subsystem of Path2Models BMID000000140428, a genome-scale metabolic model of Brucella melitensis biotype 1 (strain 16M / ATCC 23456 / NCTC 10094). It holds 49 reactions and 44 genes.
The model assigns no subsystems; reactions are grouped by the KEGG pathway of their KEGG reaction, so a group may be only a fragment of its pathway. Arrows are two-way because the pipeline did not curate directions.

1. ATP:UMP phosphotransferase, EC 2.7.4.14, 2.7.4.22, 2.7.4.25, 2.7.4.4
   UDP + ADP <=> ATP + UMP(2-)  (intracellular)
   Genes: pyrH [BMEI0825] or cmk [BMEI1916]
   KEGG R00158

2. UMP:diphosphate phospho-alpha-D-ribosyltransferase, EC 2.4.2.9
   uracil + 5-phosphoribosyl diphosphate <=> diphosphate(3-) + UMP(2-)  (intracellular)
   Genes: upp [BMEII0232]
   KEGG R00966

3. Orotidine-5'-phosphate:diphosphate phospho-alpha-D-ribosyl-transferase, EC 2.4.2.10
   orotate + 5-phosphoribosyl diphosphate <=> diphosphate(3-) + orotidine 5'-phosphate(3-)  (intracellular)
   Genes: pyrE [BMEI1295]
   KEGG R01870

4. orotidine-5'-phosphate carboxy-lyase (UMP-forming), EC 4.1.1.23
   H(+) + orotidine 5'-phosphate(3-) <=> CO(2) + UMP(2-)  (intracellular)
   Genes: pyrF [BMEI1999]
   KEGG R00965

5. N-Carbamoyl-beta-alanine amidohydrolase, EC 3.5.1.6
   2 H(+) + H2O + N-carbamoyl-beta-alaninate <=> CO(2) + beta-alanine zwitterion + NH4(+)  (intracellular)
   Genes: BME_RS08180 [BMEI1643]
   KEGG R00905

6. 3-Ureidoisobutyrate amidohydrolase, EC 3.5.1.6
   2 H(+) + 3-ureido-isobutyrate + H2O <=> CO(2) + NH4(+) + 3-aminoisobutyric acid  (intracellular)
   Genes: BME_RS08180 [BMEI1643]
   KEGG R04666

7. CTP aminohydrolase, EC 3.5.4.13
   H(+) + H2O + CTP(3-) <=> UTP (3-) + NH4(+)  (intracellular)
   Genes: BME_RS08045 [BMEI1616]
   KEGG R00568

8. UTP:ammonia ligase (ADP-forming), EC 6.3.4.2
   2 H(+) + CTP(3-) + ADP + phosphate <=> UTP (3-) + NH4(+) + ATP  (intracellular)
   Genes: pyrG [BMEI0849]
   KEGG R00571

9. Cytosine aminohydrolase, EC 3.5.4.1
   H(+) + H2O + cytosine <=> NH4(+) + uracil  (intracellular)
   Genes: BME_RS15250 [BMEII1040]
   KEGG R00974

10. dCTP aminohydrolase, EC 3.5.4.13, 3.5.4.14
   H(+) + H2O + dCTP(3-) <=> NH4(+) + dUTP(3-)  (intracellular)
   Genes: BME_RS08045 [BMEI1616]
   KEGG R02325

11. dUTP nucleotidohydrolase, EC 3.6.1.19, 3.6.1.23
   H2O + dUTP(3-) <=> H(+) + diphosphate(3-) + dUMP  (intracellular)
   Genes: dut [BMEI0358] or rdgB [BMEI1772]
   KEGG R02100

12. ATP:dUMP phosphotransferase, EC 2.7.4.14, 2.7.4.22, 2.7.4.25, 2.7.4.4, 2.7.4.9, 2.7.4.-
   dUDP + ADP <=> dUMP + ATP  (intracellular)
   Genes: tmk [BMEI0989]
   KEGG R02098

13. 5,10-Methylenetetrahydrofolate:dUMP C-methyltransferase, EC 2.1.1.45
   (6R)-5,10-methylenetetrahydrofolate + dUMP <=> dTMP + dihydrofolate(2-)  (intracellular)
   Genes: BME_RS03030 [BMEI0608]
   KEGG R02101

14. ATP:dTMP phosphotransferase, EC 2.7.4.12, 2.7.4.9
   dTDP + ADP <=> dTMP + ATP  (intracellular)
   Genes: tmk [BMEI0989]
   KEGG R02094

15. Thymidylate 5'-phosphohydrolase, EC 3.1.3.35, 3.1.3.5
   H2O + dTMP <=> thymidine + phosphate  (intracellular)
   Genes: surE [BMEI1081]
   KEGG R01569

16. UTP:RNA uridylyltransferase, EC 2.7.7.48, 2.7.7.52, 2.7.7.6
   diphosphate(3-) + A 3'-phosphopolynucleotide <=> UTP (3-) + A 3'-phosphopolynucleotide  (intracellular)
   Genes: rpoB [BMEI0749] or rpoC [BMEI0750] or BME_RS03900 [BMEI0781] or rpoZ [BMEI1297]
   KEGG R00443

17. polyribonucleotide:phosphate uridylyltransferase, EC 2.7.7.8
   UDP + A 3'-phosphopolynucleotide <=> A 3'-phosphopolynucleotide + phosphate  (intracellular)
   Genes: pnp [BMEI1961]
   KEGG R00438

18. CTP:RNA cytidylyltransferase (DNA-directed), EC 2.7.7.48, 2.7.7.6
   A 3'-phosphopolynucleotide + CTP(3-) <=> diphosphate(3-) + A 3'-phosphopolynucleotide  (intracellular)
   Genes: rpoB [BMEI0749] or rpoC [BMEI0750] or BME_RS03900 [BMEI0781] or rpoZ [BMEI1297]
   KEGG R00442

19. polyribonucleotide:phosphate cytidylyltransferase, EC 2.7.7.8
   CDP + A 3'-phosphopolynucleotide <=> A 3'-phosphopolynucleotide + phosphate  (intracellular)
   Genes: pnp [BMEI1961]
   KEGG R00440

20. Deoxycytidine triphosphate:DNA deoxynucleotidyltransferase (DNA-directed), EC 2.7.7.7
   diphosphate(3-) + DNA <=> dCTP(3-) + DNA  (intracellular)
   Genes: holA [BMEI0011] or BME_RS04925 [BMEI0988] or dnaE [BMEI1137] or BME_RS06345 [BMEI1260] or polA [BMEI1825] or BME_RS09455 [BMEI1908] or dnaN [BMEI1942] or dnaQ [BMEI2056] or BME_RS11615 [BMEII0290] or BME_RS13360 [BMEII0650]
   KEGG R00377

21. ATP:dCDP phosphotransferase, EC 2.7.4.6
   H(+) + ATP + dCDP <=> dCTP(3-) + ADP  (intracellular)
   Genes: ndk [BMEI1256]
   KEGG R02326

22. deoxythymidine triphosphate:DNA deoxynucleotidyltransferase (DNA-directed), EC 2.7.7.7
   diphosphate(3-) + DNA <=> dTTP(3-) + DNA  (intracellular)
   Genes: holA [BMEI0011] or BME_RS04925 [BMEI0988] or dnaE [BMEI1137] or BME_RS06345 [BMEI1260] or polA [BMEI1825] or BME_RS09455 [BMEI1908] or dnaN [BMEI1942] or dnaQ [BMEI2056] or BME_RS11615 [BMEII0290] or BME_RS13360 [BMEII0650]
   KEGG R00378

23. ATP:dTDP phosphotransferase, EC 2.7.4.6
   H(+) + dTDP + ATP <=> dTTP(3-) + ADP  (intracellular)
   Genes: ndk [BMEI1256]
   KEGG R02093

24. Uridine triphosphate pyrophosphohydrolase, EC 3.1.3.31, 3.1.4.1, 3.6.1.19, 3.6.1.23, 3.6.1.8, 3.6.1.9
   H(+) + diphosphate(3-) + UMP(2-) <=> UTP (3-) + H2O  (intracellular)
   Genes: mazG [BMEI0920] or rdgB [BMEI1772]
   KEGG R00662

25. ATP:UDP phosphotransferase, EC 2.7.4.6
   H(+) + UDP + ATP <=> UTP (3-) + ADP  (intracellular)
   Genes: ndk [BMEI1256]
   KEGG R00156

26. UTP:L-glutamine amido-ligase (ADP-forming), EC 6.3.4.2
   2 H(+) + CTP(3-) + ADP + L-glutamate + phosphate <=> UTP (3-) + H2O + ATP + L-glutamine zwitterion  (intracellular)
   Genes: pyrG [BMEI0849]
   KEGG R00573

27. hydrogen-carbonate:L-glutamine amido-ligase (ADP-forming, carbamate-phosphorylating), EC 6.3.5.5
   H2O + 2 ATP + L-glutamine zwitterion + bicarbonate <=> 2 H(+) + carbamoyl phosphate(2-) + 2 ADP + L-glutamate + phosphate  (intracellular)
   Genes: carB [BMEI0522] or carA [BMEI0526]
   KEGG R00575

28. carbamoyl-phosphate:L-aspartate carbamoyltransferase, EC 2.1.3.2
   H(+) + N-carbamoyl-L-aspartate(2-) + phosphate <=> carbamoyl phosphate(2-) + L-aspartate(1-)  (intracellular)
   Genes: BME_RS13475 [BMEII0670]
   KEGG R01397

29. P1,P4-bis(5'-uridyl)-tetraphosphate uridylohydrolase, EC 3.6.1.17
   H2O + UppppU <=> H(+) + UTP (3-) + UMP(2-)  (intracellular)
   Genes: BME_RS04685 [BMEI0941]
   KEGG R00969

30. Uridine 5'-monophosphate phosphohydrolase, EC 3.1.3.1, 3.1.3.2, 3.1.3.25, 3.1.3.31, 3.1.3.5, 3.1.4.16
   H2O + UMP(2-) <=> uridine + phosphate  (intracellular)
   Genes: surE [BMEI1081]
   KEGG R00963

31. UDP-glucose glucophosphohydrolase, EC 3.6.1.45, 3.6.1.8, 3.6.1.9
   H2O + UDP-D-glucose(2-) <=> 2 H(+) + UMP(2-) + alpha-D-glucose 1-phosphate(2-)  (intracellular)
   Genes: mazG [BMEI0920]
   KEGG R00287

32. CTP diphosphohydrolase (diphosphate-forming), EC 3.6.1.-, 3.6.1.19, 3.6.1.8
   H2O + CTP(3-) <=> H(+) + diphosphate(3-) + CMP  (intracellular)
   Genes: mazG [BMEI0920]
   KEGG R00515

33. ATP:dUDP phosphotransferase, EC 2.7.4.6
   H(+) + ATP + dUDP <=> dUTP(3-) + ADP  (intracellular)
   Genes: ndk [BMEI1256]
   KEGG R02331

34. 5-Methylcytosine aminohydrolase, EC 3.5.4.1
   H(+) + H2O + 5-methylcytosine <=> NH4(+) + thymine  (intracellular)
   Genes: BME_RS15250 [BMEII1040]
   KEGG R01411

35. (S)-dihydroorotate:fumarate oxidoreductase, EC 1.3.98.1
   orotate + succinate(2-) <=> (S)-dihydroorotate + fumarate(2-)  (intracellular)
   Genes: BME_RS08020 [BMEI1611]
   KEGG R01867

36. (S)-dihydroorotate amidohydrolase, EC 3.5.2.3
   H2O + (S)-dihydroorotate <=> H(+) + N-carbamoyl-L-aspartate(2-)  (intracellular)
   Genes: BME_RS06440 [BMEI1281] or BME_RS13470 [BMEII0669]
   KEGG R01993

37. (S)-dihydroorotate:quinone oxidoreductase, EC 1.3.5.2
   orotate + a quinol <=> a quinone + (S)-dihydroorotate  (intracellular)
   Genes: BME_RS08020 [BMEI1611]
   KEGG R01868

38. (S)-dihydroorotate:NAD+ oxidoreductase, EC 1.3.1.14, 1.3.3.2, 1.3.99.11
   H(+) + NADH(2-) + orotate <=> (S)-dihydroorotate + NAD(+)  (intracellular)
   Genes: BME_RS08020 [BMEI1611]
   KEGG R01869

39. 5,6-Dihydrouracil amidohydrolase, EC 3.5.2.2
   H2O + 5,6-dihydrouracil <=> H(+) + N-carbamoyl-beta-alaninate  (intracellular)
   Genes: hydA [BMEI1644]
   KEGG R02269

40. ATP:CDP phosphotransferase, EC 2.7.4.3, 2.7.4.6
   H(+) + CDP + ATP <=> CTP(3-) + ADP  (intracellular)
   Genes: ndk [BMEI1256]
   KEGG R00570

41. ATP:CMP phosphotransferase, EC 2.7.4.14, 2.7.4.25, 2.7.4.3
   CDP + ADP <=> ATP + CMP  (intracellular)
   Genes: cmk [BMEI1916]
   KEGG R00512

42. Cytidine-5'-monophosphate phosphohydrolase, EC 3.1.3.1, 3.1.3.2, 3.1.3.5
   H2O + CMP <=> cytidine + phosphate  (intracellular)
   Genes: surE [BMEI1081]
   KEGG R00511

43. 5,6-Dihydrothymine amidohydrolase, EC 3.5.2.2
   H2O + 5,6-dihydrothymine <=> H(+) + 3-ureido-isobutyrate  (intracellular)
   Genes: hydA [BMEI1644]
   KEGG R03055

44. 2'-Deoxyuridine 5'-diphosphate:oxidized-thioredoxin 2'-oxidoreductase, EC 1.17.4.1
   thioredoxin + UDP <=> thioredoxin disulfide + H2O + dUDP  (intracellular)
   Genes: BME_RS04690 [BMEI0943] or nrdF [BMEII0929] or nrdE [BMEII0930]
   KEGG R02018

45. NADPH:oxidized-thioredoxin oxidoreductase, EC 1.6.4.5, 1.8.1.9
   H(+) + thioredoxin disulfide + NADPH <=> thioredoxin + NADP(+)  (intracellular)
   Genes: trxB [BMEI0512] or BME_RS04765 [BMEI0958]
   KEGG R02016

46. 2'-Deoxycytidine diphosphate:oxidized-thioredoxin 2'-oxidoreductase, EC 1.17.4.1
   thioredoxin + CDP <=> thioredoxin disulfide + H2O + dCDP  (intracellular)
   Genes: BME_RS04690 [BMEI0943] or nrdF [BMEII0929] or nrdE [BMEII0930]
   KEGG R02024

47. ATP:dCMP phosphotransferase, EC 2.7.4.14, 2.7.4.25, 2.7.4.-
   dCDP + ADP <=> dCMP(2-) + ATP  (intracellular)
   Genes: cmk [BMEI1916]
   KEGG R01665

48. 2'-Deoxycytidine 5'-monophosphate phosphohydrolase, EC 3.1.3.-, 3.1.3.5
   H2O + dCMP(2-) <=> 2'-deoxycytidine + phosphate  (intracellular)
   Genes: surE [BMEI1081]
   KEGG R01664

49. dCDP nucleotidohydrolase, EC 3.6.1.12, 3.6.1.15, 3.6.1.19, 3.6.1.6, 3.6.1.9
   H2O + dCDP <=> H(+) + dCMP(2-) + phosphate  (intracellular)
   Genes: cmk [BMEI1916]
   KEGG R01667

Genes: BME_RS04690, nrdF, nrdE, pyrH, cmk, carB, carA, BME_RS13475, BME_RS06440, BME_RS13470, BME_RS08020, pyrE, pnp, rpoB, rpoC, BME_RS03900, rpoZ, ndk, BME_RS08045, pyrG, upp, surE, hydA, BME_RS08180, BME_RS15250, trxB, BME_RS04765, holA, BME_RS04925, dnaE, BME_RS06345, polA, BME_RS09455, dnaN, dnaQ, BME_RS11615, BME_RS13360, dut, rdgB, tmk, BME_RS03030, pyrF, mazG, BME_RS04685